One subsystem of Pseudomonas_SEED_model (Devlin-Moyer/macaw), a genome-scale metabolic model of Pseudomonas putida KT2440: 12 reactions and 12 genes.
The model file names no subsystems; reactions are grouped by the subsystem or pathway that their identifiers have in BiGG, VMH, KEGG or MetaCyc, so a group may be only a fragment of its pathway.

reaction | equation | compartment | EC | gene rule | PMID
2S 3R 3 hydroxybutane 1 2 3 tricarboxylate pyruvate lyase succinate forming | Methylisocitrate <-> Pyruvate + Succinate | cytosol_0 | 4.1.3.30 | PP_2334 | -
Malonyl CoA pyruvate carboxytransferase | Pyruvate + Malonyl-CoA <-> Acetyl-CoA + Oxaloacetate | cytosol_0 | 2.1.3.1 | PP_4998 | -
(S)-2-Methyl-3-oxopropanoyl-CoA:pyruvate carboxyltransferase | Pyruvate + D-methylmalonyl-CoA <-> Oxaloacetate + Propionyl-CoA | cytosol_0 | 2.1.3.1 | PP_4998 | -
propanoyl CoA oxaloacetate C propanoyltransferase thioester hydrolysing 1 carboxyethyl forming | H2O + Oxaloacetate + Propionyl-CoA -> CoA + H+ + 2-Methylcitrate | cytosol_0 | 2.3.3.5, 4.1.3.31 | PP_2335 | -
2-Hydroxybutane-1,2,3-tricarboxylate hydro-lyase | 2-Methylcitrate <-> H2O + cis-2-Methylaconitate | cytosol_0 | 4.2.1.79 | PP_2338 | -
(2S,3R)-3-Hydroxybutane-1,2,3-tricarboxylate hydro-lyase | Methylisocitrate <-> H2O + cis-2-Methylaconitate | cytosol_0 | 4.2.1.99 | PP_2339 | -
propanoyl CoA phosphate propanoyltransferase | Phosphate + Propionyl-CoA <-> CoA + Propionyl phosphate | cytosol_0 | 2.3.1.-, 2.3.1.222, 2.3.1.8 | PP_0774 | -
Propanoate:CoA ligase (ADP-forming) | ATP + CoA + Propionate <-> ADP + Phosphate + Propionyl-CoA | cytosol_0 | 6.2.1.13 | unknown gene and PP_2351 | -
3 oxopropanoate NADP plus oxidoreductase CoA malonylating | NADP + CoA + 3-Oxopropanoate <-> NADPH + H+ + Malonyl-CoA | cytosol_0 | 1.2.1.-, 1.2.1.18, 1.2.1.75 | PP_1147 or PP_1989 | -
(S)-Methylmalonyl-CoA hydrolase | H2O + D-methylmalonyl-CoA <-> CoA + H+ + Methylmalonate | cytosol_0 | 3.1.2.17 | PP_1466 | -
Propane-1,3-diol:NAD+ 1-oxidoreductase | NADH + H+ + Propanal <-> NAD + Optal | cytosol_0 | 1.1.1.1, 1.1.1.202 | PP_2803 | -
2-Hydroxybutyrate:NAD+ oxidoreductase | NAD + 2-Hydroxybutyrate <-> NADH + H+ + 2-Oxobutyrate | cytosol_0 | 1.1.1.27 | PP_4736 | -

Genes: PP_4998, PP_2335, PP_2334, PP_1147, PP_1989, PP_0774, PP_2351, PP_2338, PP_2339, PP_1466, PP_2803, PP_4736

Subsystem: Propanoate metabolism